Path2Models BMID000000141387: Glutathione metabolism
Organism: Bifidobacterium longum subsp. longum (strain BBMN68)
6 reactions and 5 genes.
The model assigns no subsystems; reactions are grouped by the KEGG pathway of their KEGG reaction, so a group may be only a fragment of its pathway. Arrows are two-way because the pipeline did not curate directions.

1. 6-phospho-D-gluconate:NADP+ 2-oxidoreductase (decarboxylating) (MNXR2793_i), EC 1.1.1.-, 1.1.1.44
   CO(2) + D-ribulose 5-phosphate(2-) + NADPH <=> 6-phosphonatooxy-D-gluconate + NADP(+)  (intracellular)
   Genes: BBMN68_1188
   KEGG R01528

2. D-glucose-6-phosphate:NADP+ 1-oxidoreductase (MNXR2456_i), EC 1.1.1.49
   H(+) + 6-O-phosphono-D-glucono-1,5-lactone + NADPH <=> NADP(+) + beta-D-glucose 6-phosphate(2-)  (intracellular)
   Genes: BBMN68_1185
   KEGG R00835, R02736

3. Isocitrate:NADP+ oxidoreductase (decarboxylating) (MNXR31729_i), EC 1.1.1.42
   CO(2) + 2-oxoglutarate + NADPH <=> NADP(+) + isocitrate(3-)  (intracellular)
   Genes: BBMN68_366
   KEGG R00267

4. R04951 (MNXR15854_i), EC 3.4.11.1, 3.4.11.2, 3.4.11.23, 3.4.13.-
   H2O + R-S-Cysteinylglycine <=> S-alkyl-L-cysteine + glycine  (intracellular)
   Genes: BBMN68_954
   KEGG R04951

5. L-cysteinylglycine dipeptidase (MNXR718_i), EC 3.4.11.1, 3.4.11.2, 3.4.11.23, 3.4.13.-, 3.4.13.18, 3.4.13.3
   H2O + L-cysteinylglycine <=> glycine + L-cysteine zwitterion  (intracellular)
   Genes: BBMN68_954
   KEGG R00899

6. L-glutamate:L-cysteine gamma-ligase (ADP-forming) (MNXR32879_i), EC 6.3.2.2
   H(+) + L-gamma-glutamyl-L-cysteinate(1-) + ADP + phosphate <=> ATP + L-cysteine zwitterion + L-glutamate  (intracellular)
   Genes: BBMN68_1790
   KEGG R00894

Genes: BBMN68_1188, BBMN68_1185, BBMN68_954, BBMN68_366, BBMN68_1790